ZS_bin_12_pep (JianfengLiu1/Biohydrogen_GEMs_iMeta): Threonine and Lysine Metabolism
Organism: an organism or community that the file does not name
12 reactions and 13 genes.
The model file names no subsystems; reactions are grouped by the subsystem or pathway that their identifiers have in BiGG, VMH, KEGG or MetaCyc, so a group may be only a fragment of its pathway.

1. Aspartate kinase, EC 2.7.2.4
   L-Aspartate + ATP <-> 4-Phospho-L-aspartate + ADP  (cytosol)
   Genes: ZS_bin_12_GM001622

2. Aspartate-semialdehyde dehydrogenase, EC 1.2.1.11
   L-Aspartate 4-semialdehyde + Nicotinamide adenine dinucleotide phosphate + Phosphate <-> 4-Phospho-L-aspartate + H+ + Nicotinamide adenine dinucleotide phosphate - reduced  (cytosol)
   Genes: ZS_bin_12_GM000324

3. Homoserine dehydrogenase (NADPH), EC 1.1.1.3
   L-Homoserine + Nicotinamide adenine dinucleotide phosphate <-> L-Aspartate 4-semialdehyde + H+ + Nicotinamide adenine dinucleotide phosphate - reduced  (cytosol)
   Genes: ZS_bin_12_GM002238

4. Dihydrodipicolinate synthase
   L-Aspartate 4-semialdehyde + Pyruvate -> 2,3-Dihydrodipicolinate + 2 H2O + H+  (cytosol)
   Genes: ZS_bin_12_GM002078

5. Dihydrodipicolinate reductase (NADPH), EC 1.3.1.26
   2,3-Dihydrodipicolinate + H+ + Nicotinamide adenine dinucleotide phosphate - reduced -> Nicotinamide adenine dinucleotide phosphate + 2,3,4,5-Tetrahydrodipicolinate  (cytosol)
   Genes: ZS_bin_12_GM000325

6. Tetrahydrodipicolinate succinylase, EC 2.3.1.117
   H2O + Succinyl-CoA + 2,3,4,5-Tetrahydrodipicolinate -> Coenzyme A + N-Succinyl-2-L-amino-6-oxoheptanedioate  (cytosol)

7. Succinyldiaminopimelate transaminase, EC 2.6.1.17
   2-Oxoglutarate + N-Succinyl-LL-2,6-diaminoheptanedioate <-> L-Glutamate + N-Succinyl-2-L-amino-6-oxoheptanedioate  (cytosol)
   Genes: ZS_bin_12_GM000750 or ZS_bin_12_GM001212

8. Succinyl-diaminopimelate desuccinylase, EC 3.5.1.18
   H2O + N-Succinyl-LL-2,6-diaminoheptanedioate -> LL-2,6-Diaminoheptanedioate + Succinate  (cytosol)
   Genes: ZS_bin_12_GM000691

9. Diaminopimelate epimerase, EC 5.1.1.7
   LL-2,6-Diaminoheptanedioate <-> Meso-2,6-Diaminoheptanedioate  (cytosol)
   Genes: ZS_bin_12_GM000749

10. Diaminopimelate decarboxylase, EC 4.1.1.20
   Meso-2,6-Diaminoheptanedioate + H+ -> CO2 + L-Lysine  (cytosol)
   Genes: ZS_bin_12_GM000663

11. Threonine synthase, EC 4.2.3.1
   H2O + O-Phospho-L-homoserine -> Phosphate + L-Threonine  (cytosol)
   Genes: ZS_bin_12_GM002239

12. Threonine aldolase, EC 4.1.2.48, 4.1.2.5
   L-Threonine -> Acetaldehyde + Glycine  (cytosol)
   Genes: ZS_bin_12_GM001251 or ZS_bin_12_GM001758

Genes: ZS_bin_12_GM000324, ZS_bin_12_GM001622, ZS_bin_12_GM000663, ZS_bin_12_GM000749, ZS_bin_12_GM000325, ZS_bin_12_GM002078, ZS_bin_12_GM002238, ZS_bin_12_GM000691, ZS_bin_12_GM000750, ZS_bin_12_GM001212, ZS_bin_12_GM001251, ZS_bin_12_GM001758, ZS_bin_12_GM002239